A KEGG organism pathway
Organism: Pseudomonas fluorescens A506 (Prokaryotes > Bacteria > other Gammaproteobacteria > Pseudomonas)
Projected from a reference pathway through KEGG orthologs, so not all of it need apply to this organism.

## Reaction sequence 1
Step 1: Oxaloacetate => Phosphoenolpyruvate. ATP + Oxaloacetate <=> ADP + Phosphoenolpyruvate + CO2 (R00341, EC 4.1.1.49). Catalysed by phosphoenolpyruvate carboxykinase (ATP): pckA (PflA506_0267).
Step 2: Phosphoenolpyruvate <=> 2-Phospho-D-glycerate. 2-Phospho-D-glycerate <=> Phosphoenolpyruvate + H2O (R00658, EC 4.2.1.11). Catalysed by enolase 1/2/3: eno (PflA506_1253).
Step 3: 2-Phospho-D-glycerate <=> 3-Phospho-D-glycerate (R01518, EC 5.4.2.12). Catalysed by 2,3-bisphosphoglycerate-independent phosphoglycerate mutase: gpmI (PflA506_0322).
Step 4: 3-Phospho-D-glycerate <=> 3-Phospho-D-glyceroyl phosphate. ATP + 3-Phospho-D-glycerate <=> ADP + 3-Phospho-D-glyceroyl phosphate (R01512, EC 2.7.2.3). Catalysed by phosphoglycerate kinase: pgk (PflA506_5000).
Step 5: 3-Phospho-D-glyceroyl phosphate <=> D-Glyceraldehyde 3-phosphate. D-Glyceraldehyde 3-phosphate + Orthophosphate + NAD+ <=> 3-Phospho-D-glyceroyl phosphate + NADH + H+ (R01061, EC 1.2.1.12). Catalysed by glyceraldehyde 3-phosphate dehydrogenase (phosphorylating): gap_2 (PflA506_1580), gap_1 (PflA506_4274).
Step 6: D-Glyceraldehyde 3-phosphate <=> Glycerone phosphate (R01015, EC 5.3.1.1). Catalysed by triosephosphate isomerase (TIM): tpiA (PflA506_4552).
Step 7: Glycerone phosphate + D-Glyceraldehyde 3-phosphate <=> D-Fructose 1,6-bisphosphate. D-Fructose 1,6-bisphosphate <=> Glycerone phosphate + D-Glyceraldehyde 3-phosphate (R01068, EC 4.1.2.13). Catalysed by fructose-bisphosphate aldolase, class II: fba (PflA506_4997).
Step 8: D-Fructose 1,6-bisphosphate => D-Fructose 6-phosphate. D-Fructose 1,6-bisphosphate + H2O <=> D-Fructose 6-phosphate + Orthophosphate (R00762, EC 3.1.3.11). Catalysed by fructose-1,6-bisphosphatase I: fbp (PflA506_0337).

## Reaction sequence 2
Step 1: Pyruvate + Thiamin diphosphate => 2-(alpha-Hydroxyethyl)thiamine diphosphate. Pyruvate + Thiamin diphosphate <=> 2-(alpha-Hydroxyethyl)thiamine diphosphate + CO2 (R00014, EC 1.2.4.1). Catalysed by pyruvate dehydrogenase E1 component: aceE (PflA506_0451).
Step 2: 2-(alpha-Hydroxyethyl)thiamine diphosphate + Enzyme N6-(lipoyl)lysine <=> [Dihydrolipoyllysine-residue acetyltransferase] S-acetyldihydrolipoyllysine + Thiamin diphosphate (R03270, EC 1.2.4.1). Catalysed by pyruvate dehydrogenase E1 component: aceE.
Step 3: [Dihydrolipoyllysine-residue acetyltransferase] S-acetyldihydrolipoyllysine <=> Acetyl-CoA + Enzyme N6-(dihydrolipoyl)lysine. Acetyl-CoA + Enzyme N6-(dihydrolipoyl)lysine <=> CoA + [Dihydrolipoyllysine-residue acetyltransferase] S-acetyldihydrolipoyllysine (R02569, EC 2.3.1.12). Catalysed by pyruvate dehydrogenase E2 component (dihydrolipoyllysine-residue acetyltransferase): aceF (PflA506_0450), acoC (PflA506_2317).
* Alternative to steps 1-3: Pyruvate => Acetyl-CoA. Pyruvate + CoA + NAD+ <=> Acetyl-CoA + CO2 + NADH + H+ (R00209, EC 1.2.1.104). Catalysed by pyruvate dehydrogenase E1 component: aceE; dihydrolipoyl dehydrogenase: lpdA (PflA506_1843), bkdC (PflA506_3340); pyruvate dehydrogenase E2 component (dihydrolipoyllysine-residue acetyltransferase): aceF, acoC.
Step 4: Enzyme N6-(dihydrolipoyl)lysine <=> Enzyme N6-(lipoyl)lysine. Enzyme N6-(dihydrolipoyl)lysine + NAD+ <=> Enzyme N6-(lipoyl)lysine + NADH + H+ (R07618, EC 1.8.1.4). Catalysed by dihydrolipoyl dehydrogenase: lpdA, bkdC.

## Reaction sequence 3 (genes listed for only part of it)
Step 1: alpha-D-Glucose => alpha-D-Glucose 6-phosphate. ATP + alpha-D-Glucose <=> ADP + alpha-D-Glucose 6-phosphate (R01786, EC 2.7.1.2). Catalysed by glucokinase: glk (PflA506_4272).
Step 2: alpha-D-Glucose 6-phosphate <=> D-Fructose 6-phosphate (R13199, EC 5.3.1.9). Catalysed by glucose-6-phosphate isomerase: pgi (PflA506_4536).
Step 3: D-Fructose 6-phosphate => D-Fructose 1,6-bisphosphate. Reaction R00756 or R05805. No gene is listed for this step.
Step 4: D-Fructose 1,6-bisphosphate <=> Glycerone phosphate + D-Glyceraldehyde 3-phosphate. Reaction R01068 (fba), as in step 7 of reaction sequence 1.
Step 5: Glycerone phosphate <=> D-Glyceraldehyde 3-phosphate. Reaction R01015 (tpiA), as in step 6 of reaction sequence 1.
Step 6: D-Glyceraldehyde 3-phosphate <=> 3-Phospho-D-glyceroyl phosphate. Reaction R01061 (gap_2, gap_1), as in step 5 of reaction sequence 1.
Step 7: 3-Phospho-D-glyceroyl phosphate <=> 3-Phospho-D-glycerate. Reaction R01512 (pgk), as in step 4 of reaction sequence 1.
Step 8: 3-Phospho-D-glycerate <=> 2-Phospho-D-glycerate. Reaction R01518 (gpmI), as in step 3 of reaction sequence 1.
Step 9: 2-Phospho-D-glycerate <=> Phosphoenolpyruvate. Reaction R00658 (eno), as in step 2 of reaction sequence 1.
Step 10: Phosphoenolpyruvate => Pyruvate. ATP + Pyruvate <=> ADP + Phosphoenolpyruvate (R00200, EC 2.7.1.40). Catalysed by pyruvate kinase: pyk_2 (PflA506_1820), pyk_1 (PflA506_4259).

## Further reactions
* alpha-D-Glucose <=> beta-D-Glucose (R01602, EC 5.1.3.3). Catalysed by aldose 1-epimerase: PflA506_2253, PflA506_3330.
* beta-D-Glucose => beta-D-Glucose 6-phosphate. ATP + beta-D-Glucose <=> ADP + beta-D-Glucose 6-phosphate (R01600, EC 2.7.1.2). Catalysed by glucokinase: glk.
* alpha-D-Glucose 6-phosphate <=> beta-D-Glucose 6-phosphate (R02739, EC 5.1.3.15, 5.3.1.9). Catalysed by glucose-6-phosphate 1-epimerase: PflA506_5332; glucose-6-phosphate isomerase: pgi.
* alpha-D-Glucose 6-phosphate <=> beta-D-Fructose 6-phosphate (R02740, EC 5.3.1.9). Catalysed by glucose-6-phosphate isomerase: pgi.
* D-Glyceraldehyde 3-phosphate => 3-Phospho-D-glycerate. D-Glyceraldehyde 3-phosphate + NADP+ + H2O <=> 3-Phospho-D-glycerate + NADPH + H+ (R01058, EC 1.2.1.9). Catalysed by glyceraldehyde-3-phosphate dehydrogenase (NADP+): PflA506_3222.
* Pyruvate <=> Phosphoenolpyruvate. ATP + Pyruvate + H2O <=> AMP + Phosphoenolpyruvate + Orthophosphate (R00199, EC 2.7.9.2). Catalysed by pyruvate, water dikinase: ppsA (PflA506_3923).
* Acetate => Acetyl-CoA. ATP + Acetate + CoA <=> AMP + Diphosphate + Acetyl-CoA (R00235, EC 6.2.1.1). Catalysed by acetyl-CoA synthetase: PflA506_2699, acsA_1 (PflA506_4079), acsA_2 (PflA506_4537).
* Acetaldehyde <=> Acetate. Acetaldehyde + NADP+ + H2O <=> Acetate + NADPH + H+ (R00711, EC 1.2.1.-). Catalysed by aldehyde dehydrogenase: PflA506_4734.
* Ethanol <=> Acetaldehyde. Ethanol + NADP+ <=> Acetaldehyde + NADPH + H+ (R00746, EC 1.1.1.2). Catalysed by alcohol dehydrogenase (NADP+): PflA506_3985.
* Ethanol <=> Acetaldehyde. Ethanol + NAD+ <=> Acetaldehyde + NADH + H+ (R00754, EC 1.1.1.1). Catalysed by S-(hydroxymethyl)glutathione dehydrogenase / alcohol dehydrogenase: PflA506_1257; alcohol dehydrogenase: adhB (PflA506_1372).
* D-Glucose 1-phosphate <=> alpha-D-Glucose 6-phosphate (R00959, EC 5.4.2.2). Catalysed by phosphoglucomutase: pgm (PflA506_2605); phosphomannomutase / phosphoglucomutase: algC (PflA506_5268).
* Ethanol => Acetaldehyde. Ethanol + Ubiquinone <=> Acetaldehyde + Ubiquinol (R09479, EC 1.1.5.5). Catalysed by alcohol dehydrogenase (quinone), cytochrome c subunit: PflA506_0052, PflA506_2212.

## Compounds on the reference map, across all species
Pyruvate; Acetyl-CoA; D-Glucose; Acetate; Oxaloacetate; Thiamin diphosphate; Phosphoenolpyruvate; Acetaldehyde; D-Fructose 6-phosphate; D-Glucose 1-phosphate; Glycerone phosphate; D-Glyceraldehyde 3-phosphate; (S)-Lactate; 3-Phospho-D-glycerate; beta-D-Glucose; 3-Phospho-D-glyceroyl phosphate; alpha-D-Glucose; D-Fructose 1,6-bisphosphate; Ethanol; 2-Phospho-D-glycerate; alpha-D-Glucose 6-phosphate; 2,3-Bisphospho-D-glycerate; beta-D-Glucose 6-phosphate; Salicin; 2-(alpha-Hydroxyethyl)thiamine diphosphate; Arbutin; Arbutin 6-phosphate; Salicin 6-phosphate; Enzyme N6-(lipoyl)lysine; Enzyme N6-(dihydrolipoyl)lysine; [Dihydrolipoyllysine-residue acetyltransferase] S-acetyldihydrolipoyllysine

The pathway described above: Glycolysis / Gluconeogenesis - Pseudomonas fluorescens A506
KEGG pathway pfc00010
Class: Metabolism > Carbohydrate metabolism

Glycolysis is the process of converting glucose into pyruvate and generating small amounts of ATP (energy) and NADH (reducing power). It is a central pathway that produces important precursor metabolites: six-carbon compounds of glucose-6P and fructose-6P and three-carbon compounds of glycerone-P, glyceraldehyde-3P, glycerate-3P, phosphoenolpyruvate, and pyruvate. Acetyl-CoA, another important precursor metabolite, is produced by oxidative decarboxylation of pyruvate. When the enzyme genes of this pathway are examined in completely sequenced genomes, the reaction steps of three-carbon compounds from glycerone-P to pyruvate form a conserved core module, which is found in almost all organisms and which sometimes contains operon structures in bacterial genomes. Gluconeogenesis is a synthesis pathway of glucose from noncarbohydrate precursors. It is essentially a reversal of glycolysis with minor variations of alternative paths.

## Modules complete in this genome
* Glycolysis, core module involving three-carbon compounds (M00002)
* Gluconeogenesis, oxaloacetate => fructose-6P (M00003)
* Pyruvate oxidation, pyruvate => acetyl-CoA (M00307)

## Related pathways
* Citrate cycle (TCA cycle); Pentose phosphate pathway; Starch and sucrose metabolism; Pyruvate metabolism; Propanoate metabolism
